One subsystem of SRR9205562.asm1 (Gibbons-Lab/2021_microbiome_course_data), a genome-scale metabolic model of an organism or community that the file does not name: 6 reactions and 11 genes.
The model file names no subsystems; reactions are grouped by the subsystem or pathway that their identifiers have in BiGG, VMH, KEGG or MetaCyc, so a group may be only a fragment of its pathway.

1. Methylglyoxal synthase, EC 4.2.3.3
   Dihydroxyacetone phosphate -> Methylglyoxal + Phosphate  (cytosol)
   Genes: k141_74_98 (can also be spontaneous)
   Rhea 17937, 17938; KEGG R01016; MetaNetX MNXR101551

2. Aldose reductase (methylglyoxal), EC 1.1.1.-
   H+ + Methylglyoxal + NADPH -> Acetol cytosol + NADP+  (cytosol)
   Genes: k141_33_79 or k141_43_17 or k141_58_161 or k141_90_105 or k141_90_76 or k141_94_60 or k141_98_57
   Rhea 27986, 27987; KEGG R02528; MetaNetX MNXR95788

3. D-Lactaldehyde:NAD+ 1-oxidoreductase, EC 1.1.1.78, 1.1.1.79
   H+ + Methylglyoxal + NADH -> D-Lactaldehyde + NAD+  (cytosol)
   Genes: k141_98_57
   Rhea 24528, 24529; KEGG R02527; MetaNetX MNXR101008

4. Lacaldehyde reductase (R-propane-1,2-diol forming), EC 1.1.1.77
   H+ + D-Lactaldehyde + NADH <-> (R)-Propane-1,2-diol + NAD+  (cytosol)
   Genes: k141_93_420 or k141_98_57
   Rhea 23872, 23873; KEGG R03080; MetaNetX MNXR95713

5. Lactoylglutathione lyase, EC 4.4.1.5
   Reduced glutathione + Methylglyoxal -> (R)-S-Lactoylglutathione  (cytosol)
   Genes: k141_104_157
   Rhea 19069, 19070; KEGG R02530; MetaNetX MNXR100355

6. Hydroxyacylglutathione hydrolase, EC 3.1.2.6
   H2O + (R)-S-Lactoylglutathione -> Reduced glutathione + H+ + D-Lactate  (cytosol)
   Genes: k141_110_273
   Rhea 25245, 25246; KEGG R01736; MetaNetX MNXR100353

Genes: k141_33_79, k141_43_17, k141_58_161, k141_90_105, k141_90_76, k141_94_60, k141_98_57, k141_110_273, k141_93_420, k141_104_157, k141_74_98

Subsystem: Methylglyoxal Metabolism